One subsystem of Phycisphaera-mikurensis (paromita98/RECONSTRUCTION-OF-GENOME-SCALE-METABOLIC-MODEL), a genome-scale metabolic model of Phycisphaera mikurensis: 4 reactions.

1. rxn04646, EC 1.14.12.26
   H+ + O2 + NADH + Trichlorobenzene A => NAD + 3,4,6-Trichloro-cis-1,2-dihydroxycyclohexa-3,5-diene  (cytosol)

2. rxn04671, EC 1.14.12.26
   H+ + O2 + NADH + Chlorobenzene => NAD + 3-Chloro-cis-1,2-dihydroxycyclohexa-3,5-diene  (cytosol)

3. RXN-9853, EC 1.14.12.26
   H+ + O2 + NADH + 1,3-Dichlorobenzene => NAD + (1R,2S)-3,5-dichlorocyclohexa-3,5-diene-1,2-diol  (cytosol)

4. RXN-9878, EC 1.14.12.26
   H+ + O2 + NADH + o-Dichlorobenzene => NAD + (1R,2S)-3,4-dichlorocyclohexa-3,5-diene-1,2-diol  (cytosol)

Subsystem: 1,2,4-trichlorobenzene degradation